AGORA2 Enterococcus faecalis B1851: Reactions with no subsystem
Organism: Enterococcus faecalis B1851
11 reactions and 10 genes.

- ADP [cytosol] + 4 H+ [extracellular space] + phosphate [cytosol] => ATP [cytosol] + H2O [cytosol] + 3 H+ [cytosol]. ATP synthase (four protons for one ATP) (EC 3.6.3.14), encoded by unknown gene and SO5_RS16825 and unknown gene and SO5_RS16820 and unknown gene and SO5_RS16830 and unknown gene and SO5_RS16810 and SO5_RS16815. MetaNetX MNXR81785.
- 2 H+ [cytosol] + 0.5 O2 [cytosol] + Ubiquinol-8 [cytosol] => H2O [cytosol] + 2 H+ [extracellular space] + Ubiquinone-8 [cytosol]. cytochrome oxidase bd (ubiquinol-8: 2 protons) (EC 1.10.3.14), encoded by 1157381.3.1977.peg or 1157381.3.1978_17.peg. MetaNetX MNXR55178.
- Reduced ferredoxin + NADP+ => Oxidized ferredoxin + H+ + NADPH in the cytosol. frdo (EC 1.18.1.2), no gene assigned.
- Hydrogen [cytosol] + 2 H+ [cytosol] + Ubiquinone-8 [cytosol] => 2 H+ [extracellular space] + Ubiquinol-8 [cytosol]. hydrogenase (ubiquinone-8: 2 protons) (EC 1.12.99.6), encoded by unknown gene and SO5_RS14610 and unknown genes. MetaNetX MNXR69266.
- H+ + NADH + Ubiquinone-8 => NAD+ + Ubiquinol-8 in the cytosol. NADH dehydrogenase (ubiquinone-8 ) (EC 1.6.5.3), encoded by SO5_RS06595 or SO5_RS14580. MetaNetX MNXR83430.
- 2 H+ [cytosol] + Menaquinol 8 [cytosol] + 0.5 O2 [cytosol] => H2O [cytosol] + 2 H+ [extracellular space] + Menaquinone 8 [cytosol]. cytochrome oxidase bd (menaquinol-8: 2 protons) (EC 1.10.3.12), encoded by 1157381.3.1977.peg or 1157381.3.1978_17.peg. MetaNetX MNXR68616.
- H+ + Menaquinone 8 + NADH => Menaquinol 8 + NAD+ in the cytosol. NADH dehydrogenase (menaquinone-8 & 0 protons) (EC 1.6.5.3), encoded by SO5_RS14580 or SO5_RS06595. MetaNetX MNXR83428.
- H+ + Menaquinol 8 + Trimethylamine N-oxide => H2O + Menaquinone 8 + trimethylamine in the cytosol. Trimethylamine N-oxide reductase (menaquinol 8) (EC 1.6.6.9), no gene assigned. MetaNetX MNXR26708.
- 0.0079397 10-Formyltetrahydrofolate + 0.0079397 2-Demethylmenaquinone 8 + 0.0079397 5-Methyltetrahydrofolate + 0.0079397 acyl carrier protein + 0.0018061 Peptidoglycan polymer (n subunits) + 0.0079397 Adenosylcobalamin + 0.0018061 Anteisoheptadecanoyllipoteichoic acid (n=24), linked, unsubstituted + 0.0018061 Anteisoheptadecanoyllipoteichoic acid (n=24), linked, N-acetyl-D-glucosamine + 0.0018061 Anteisoheptadecanoyllipoteichoic acid (n=24), linked, D-alanine substituted + 0.0018061 Anteisoheptadecanoyllipoteichoic acid (n=24), linked, glucose substituted + 0.26756 L-alanine + 0.0079397 S-Adenosyl-L-methionine + 0.1934 L-arginine + 0.14833 L-asparagine + 0.14833 L-aspartate + 41.2914 ATP + 0.0079397 calcium(2+) + 0.0079397 Chloride + 0.0085871 cardiolipin (tetraoctadecanoyl, n-C18:0) + 0.0085871 cardiolipin (14-methyl-hexadecanoyl, anteiso-C17) + 0.0085871 cardiolipin (15-methyl-hexadecanoyl, iso-C17) + 0.0079397 CoA + 0.0079397 Co2+ + 0.026124 CTP + 0.0079397 Cu2+ + 0.056954 L-cysteine + 0.016825 dATP + 0.010052 dCTP + 0.010052 dGTP + DNA replication + 0.016825 dTTP + 0.0079397 FAD + 0.0079397 Fe2+ + 0.0079397 Fe3+ + 0.261 L-glutamine + 0.261 L-glutamate + 0.40933 Glycine + 0.0018061 glycerol teichoic acid (n=45), linked, unsubstituted + 0.0018061 glycerol teichoic acid (n=45), linked, D-ala substituted + 0.0018061 glycerol teichoic acid (n=45), linked, glucose substituted + 0.0079397 Reduced glutathione + 0.042403 GTP + 41.257 H+ + 0.081948 L-histidine + 0.0018061 Isoheptadecanoyllipoteichoic acid (n=24), linked, unsubstituted + 0.0018061 Isoheptadecanoyllipoteichoic acid (n=24), linked, N-acetyl-D-glucosamine + 0.0018061 Isoheptadecanoyllipoteichoic acid (n=24), linked, D-alanine substituted + 0.0018061 Isoheptadecanoyllipoteichoic acid (n=24), linked, glucose substituted + 0.27043 L-isoleucine + 0.0079397 potassium + 0.34746 L-leucine + 0.3237 L-lysine + 0.1135 L-methionine + 0.0079397 magnesium + 0.0079397 Mn2+ + 0.0079397 Menaquinone 8 + 0.0079397 NAD+ + 0.0079397 NADP+ + 0.0085871 phosphatidylethanolamine (dioctadecanoyl, n-C18:0) + 0.0085871 Phosphatidylethanolamine (14-methyl-hexadecanoyl, anteiso-C17) + 0.0085871 Phosphatidylethanolamine (15-methyl-hexadecanoyl, iso-C17) + 0.0085871 Phosphatidylglycerol (dioctadecanoyl, n-C18:0) + 0.0085871 Phosphatidylglycerol (14-methyl-hexadecanoyl, anteiso-C17) + 0.0085871 Phosphatidylglycerol (15-methyl-hexadecanoyl, iso-C17) + 0.17619 L-phenylalanine + 0.0079397 Protoheme + 0.16103 L-proline + Protein biosynthesis + 0.0079397 Putrescine + 0.0079397 Pyridoxal 5-phosphate + 0.0079397 Ubiquinone-8 + 0.0079397 Riboflavin + RNA transcription + 0.21675 L-serine + 0.0079397 Siroheme + 0.0079397 sulfate + 0.0079397 Spermidine + 0.0018061 Stearoyllipoteichoic acid (n=24), linked, unsubstituted + 0.0018061 Stearoyllipoteichoic acid (n=24), linked, N-acetyl-D-glucosamine + 0.0018061 Stearoyllipoteichoic acid (n=24), linked, D-alanine substituted + 0.0018061 Stearoyllipoteichoic acid (n=24), linked, glucose substituted + 0.0018061 minor teichoic acid (acetylgalactosamine glucose phosphate, n=30) + 0.0079397 5,6,7,8-Tetrahydrofolate + 0.0079397 Thiamine diphosphate + 0.18684 L-threonine + 0.054496 L-tryptophan + 0.11104 L-tyrosine + 0.0018061 Undecaprenyl diphosphate + 0.028225 UTP + 0.30772 L-valine + 0.0079397 Zinc => 0.0072242 Peptidoglycan polymer (n-1 subunits) + 41.257 ADP + 0.0079397 apoprotein + Produced biomass + 0.0079397 Cobinamide + 0.0079397 5,6-Dimethylbenzimidazole + 45.354 H2O + 41.2491 phosphate + 0.1849 Diphosphate in the cytosol. bio1, no gene assigned.
- 2-Demethylmenaquinone 8 + H+ + NADH => 2-Demethylmenaquinol 8 + NAD+ in the cytosol. NADH dehydrogenase (demethylmenaquinone-8 & 0 protons) (EC 1.6.5.3), encoded by SO5_RS06595 or SO5_RS14580. MetaNetX MNXR26765.
- 2-Demethylmenaquinol 8 + H+ + Trimethylamine N-oxide => 2-Demethylmenaquinone 8 + H2O + trimethylamine in the cytosol. Trimethylamine N-oxide reductase (demethylmenaquinol 8) (EC 1.6.6.9), no gene assigned. MetaNetX MNXR26771.